1897012.0 (lanl/friendlyNets): Histidine metabolism
Organism: Oscillibacter sp. CAG:241_62_21
4 reactions and 4 genes.
The model file names no subsystems; reactions are grouped by the subsystem or pathway that their identifiers have in BiGG, VMH, KEGG or MetaCyc, so a group may be only a fragment of its pathway.

reaction | equation | compartment | EC | gene rule | PMID
rxn00867_c0: L-histidine ammonia-lyase (urocanate-forming) | L-Histidine => Urocanate + NH3 | cytosol | 4.3.1.3 | OLA49262.1 | -
rxn02085_c0: 4,5-Dihydro-4-oxo-5-imidazolepropanoate hydro-lyase | H+ + 4-Imidazolone-5-propanoate <=> H2O + Urocanate | cytosol | 4.2.1.49 | OLA49260.1 | -
rxn01642_c0: 4-imidazolone-5-propanoate amidohydrolase | 4-Imidazolone-5-propanoate + H2O + H+ => N-Formimino-L-glutamate | cytosol | 3.5.2.7 | OLA49261.1 | -
rxn01641_c0: 5-Formiminotetrahydrofolate:L-glutamate N-formiminotransferase | L-Glutamate + 5-Formiminotetrahydrofolate <=> Tetrahydrofolate + N-Formimino-L-glutamate | cytosol | 2.1.2.5 | OLA49263.1 or OLA49263.1 | -

Genes: OLA49262.1, OLA49261.1, OLA49260.1, OLA49263.1